Methionine Metabolism in an organism or community that the file does not name
Subsystem of SRR9205748.asm1 (Gibbons-Lab/2021_microbiome_course_data), a genome-scale metabolic model of an organism or community that the file does not name. It holds 27 reactions and 21 genes.
The model file names no subsystems; reactions are grouped by the subsystem or pathway that their identifiers have in BiGG, VMH, KEGG or MetaCyc, so a group may be only a fragment of its pathway.

1. Acireductone dioxygenase, EC 1.13.11.54
   1,2-Dihydroxy-5-(methylthio)pent-1-en-3-one + O2 -> 4-Methylthio-2-oxobutanoate + Formate + H+  (cytosol)
   Rhea 24504, 24505; KEGG R07364; MetaNetX MNXR95227

2. Methionine transaminase, EC 2.6.1.5, 2.6.1.57
   4-Methylthio-2-oxobutanoate + L-Glutamate <-> 2-Oxoglutarate + H+ + L-Methionine  (cytosol)
   Genes: k141_44_100 or k141_76_6
   Rhea 25796, 25797; KEGG R07396; MetaNetX MNXR95923

3. Methionine adenosyltransferase, EC 2.5.1.6
   ATP + H2O + L-Methionine -> S-Adenosyl-L-methionine + Phosphate + Diphosphate  (cytosol)
   Genes: k141_53_70 or (k141_110_16 and k141_53_70)
   Rhea 21080, 21081; KEGG R00177; MetaNetX MNXR101407

4. Cytosine 5 methyltransferase, EC 2.1.1.37
   S-Adenosyl-L-methionine + Cytosine <-> 5-Methylcytosine + S-Adenosyl-L-homocysteine + H+  (cytosol)
   MetaNetX MNXR97062

5. S-adenosylhomocysteine nucleosidase, EC 3.2.2.9
   S-Adenosyl-L-homocysteine + H2O -> Adenine + S-Ribosyl-L-homocysteine  (cytosol)
   Genes: k141_64_118
   Rhea 17805, 17806; KEGG R00194; MetaNetX MNXR95625

6. Adenosylhomocysteinase, EC 3.3.1.1
   S-Adenosyl-L-homocysteine + H2O <-> Adenosine + L-Homocysteine  (cytosol)
   Genes: k141_2_318
   Rhea 21708, 21709; KEGG R00192; MetaNetX MNXR95492

7. Cystathionine beta synthase, EC 4.2.1.22
   L-Homocysteine + L-Serine -> L-Cystathionine + H2O  (cytosol)
   Genes: k141_2_33 or k141_59_9
   Rhea 10112, 10113; KEGG R01290; MetaNetX MNXR97019

8. Cystathionine g lyase, EC 4.4.1.1
   L-Cystathionine + H2O -> 2-Oxobutanoate + L-Cysteine + Ammonium  (cytosol)
   Genes: k141_52_28 or k141_63_15
   Rhea 14005, 14006; KEGG R01001; MetaNetX MNXR97012

9. Metb1 (rev), EC 2.5.1.48
   O Acetyl L homoserine + L-Cysteine <-> Acetate + L-Cystathionine + H+  (cytosol)
   Genes: k141_52_28 or k141_88_4
   Rhea 30931, 30932; KEGG R03217; MetaNetX MNXR95637

10. HCYSS2
   Acetate + H+ + L-Homocysteine + Sulfite + Oxidized thioredoxin -> O Acetyl L homoserine + Reduced thioredoxin + Thiosulfate  (cytosol)
   Genes: k141_63_15

11. O acetylhomoserine  thiol  lyase, EC 2.5.1.49
   O Acetyl L homoserine + Methanethiol -> Acetate + H+ + L-Methionine  (cytosol)
   Genes: k141_63_15 or (k141_59_9 and k141_88_4)
   Rhea 10048, 10049; KEGG R00651; MetaNetX MNXR95634

12. Methionine g lyase, EC 4.4.1.11
   H2O + L-Methionine -> 2-Oxobutanoate + Methanethiol + Ammonium  (cytosol)
   Genes: k141_63_15
   Rhea 23800, 23801; KEGG R00654; MetaNetX MNXR101474

13. Methionine oxidation (spontaneous)
   Hydrogen peroxide + L-Methionine -> H2O + L-Methionine Sulfoxide  (cytosol)
   Genes: none (spontaneous)
   MetaNetX MNXR101479

14. L-methionine-S-oxide reductase, EC 1.8.4.13, 1.8.4.14
   L-Methionine Sulfoxide + Reduced thioredoxin -> H2O + L-Methionine + Oxidized thioredoxin  (cytosol)
   Genes: k141_58_43 or k141_84_68 or (k141_33_47 and k141_40_20) or (k141_33_47 and k141_84_68) or (k141_40_20 and k141_58_43) or (k141_58_43 and k141_84_68)
   KEGG R02025; MetaNetX MNXR101484

15. Methionine oxidation 2 (spontaneous)
   Hydrogen peroxide + L-Methionine -> H2O + L-methionine-R-sulfoxide  (cytosol)
   Genes: none (spontaneous)
   MetaNetX MNXR138590

16. L-methionine-R-sulfoxide reductase, EC 1.8.4.14
   L-methionine-R-sulfoxide + Reduced thioredoxin -> H2O + L-Methionine + Oxidized thioredoxin  (cytosol)
   Genes: k141_58_43 or k141_84_68 or (k141_33_47 and k141_40_20) or (k141_33_47 and k141_84_68) or (k141_40_20 and k141_58_43) or (k141_58_43 and k141_84_68)
   KEGG R07608; MetaNetX MNXR138594

17. MS_1
   L-Homocysteine + 5 Methyltetrahydropteroyltri L glutamate C25H36N8O12 <-> Tetrahydropteroyltri L glutamate C24H34N8O12 + L-Methionine  (cytosol)
   Genes: k141_57_346

18. O acetylhomoserine  thiol  lyase, EC 2.5.1.49
   O Acetyl L homoserine + Hydrogen sulfide -> Acetate + H+ + L-Homocysteine  (cytosol)
   Genes: k141_63_15 or k141_88_4
   Rhea 27822, 27823; KEGG R01287; MetaNetX MNXR95631

19. Homocysteine S-methyltransferase, EC 2.1.1.10
   S-Adenosyl-L-methionine + L-Homocysteine -> S-Adenosyl-L-homocysteine + H+ + L-Methionine  (cytosol)
   Genes: k141_33_5 or k141_64_113
   Rhea 21820, 21821; KEGG R00650; MetaNetX MNXR100577

20. Methionine synthase, EC 2.1.1.13
   5-Methyltetrahydrofolate + L-Homocysteine -> H+ + L-Methionine + 5,6,7,8-Tetrahydrofolate  (cytosol)
   Genes: k141_33_5
   Rhea 11172, 11173; KEGG R00946; MetaNetX MNXR101481

21. O succinylhomoserine lyase  H2S, EC 2.5.1.-, 2.5.1.48
   Hydrogen sulfide + O-Succinyl-L-homoserine <-> L-Homocysteine + Succinate + H+  (cytosol)
   Genes: k141_63_15 or k141_88_4
   Rhea 27826, 27827; KEGG R01288; MetaNetX MNXR104382

22. O-succinylhomoserine lyase (H2S), EC 2.5.1.-, 2.5.1.48
   Hydrogen sulfide + O-Succinyl-L-homoserine <-> H+ + L-Homocysteine + Succinate  (cytosol)
   Genes: k141_63_15 or k141_88_4
   Rhea 27826, 27827; KEGG R01288; MetaNetX MNXR104382

23. Cystathionine b-lyase, EC 4.4.1.8
   L-Cystathionine + H2O -> L-Homocysteine + Ammonium + Pyruvate  (cytosol)
   Genes: k141_44_315 or k141_52_28 or k141_63_15 or k141_65_46
   Rhea 13965, 13966; KEGG R01286; MetaNetX MNXR96469

24. O-succinylhomoserine lyase (L-cysteine), EC 2.5.1.48
   L-Cysteine + O-Succinyl-L-homoserine -> L-Cystathionine + H+ + Succinate  (cytosol)
   Genes: k141_52_28 or k141_63_15 or k141_88_4
   Rhea 20397, 20398; KEGG R03260; MetaNetX MNXR104380

25. Homoserine O trans acetylase, EC 2.3.1.31
   Acetyl-CoA + L-Homoserine -> O Acetyl L homoserine + CoA  (cytosol)
   Genes: k141_63_15 or k141_76_4
   Rhea 13701, 13702; KEGG R01776; MetaNetX MNXR100736

26. Homoserine O-succinyltransferase, EC 2.3.1.46
   L-Homoserine + Succinyl-CoA -> CoA + O-Succinyl-L-homoserine  (cytosol)
   Genes: k141_76_4
   Rhea 22008, 22009; KEGG R01777; MetaNetX MNXR100741

27. O succinylhomoserine lyase  elimination   reversible, EC 2.5.1.48, 4.2.99.9
   H2O + O-Succinyl-L-homoserine -> 2-Oxobutanoate + H+ + Ammonium + Succinate  (cytosol)
   Genes: k141_88_4
   KEGG R00999; MetaNetX MNXR104384

Genes: k141_64_118, k141_2_318, k141_63_15, k141_59_9, k141_88_4, k141_44_100, k141_76_6, k141_52_28, k141_44_315, k141_65_46, k141_2_33, k141_33_5, k141_64_113, k141_76_4, k141_53_70, k141_110_16, k141_58_43, k141_84_68, k141_33_47, k141_40_20, k141_57_346